poh1_transposed_filled_constrained (YahyaFarooqi/AntiGEM): Transport, extracellular
Organism: Bacillus subtilis subsp. subtilis str. 168
8 reactions and 6 genes.
The model file names no subsystems; reactions are grouped by the subsystem or pathway that their identifiers have in BiGG, VMH, KEGG or MetaCyc, so a group may be only a fragment of its pathway.

- Acetate [extracellular space] + H+ [extracellular space] <=> Acetate [cytosol] + H+ [cytosol]. Acetate reversible transport via proton symport, no gene assigned.
- CO2 [extracellular space] <=> CO2 [cytosol]. CO2 transporter via diffusion, no gene assigned.
- H2O [extracellular space] <=> H2O [cytosol]. H2O transport via diffusion, no gene assigned.
- Glycolate [extracellular space] + H+ [extracellular space] <=> Glycolate [cytosol] + H+ [cytosol]. Glycolate transport via proton symport, reversible, encoded by lctP or lutP.
- O2 [extracellular space] <=> O2 [cytosol]. O2 transport  diffusion, no gene assigned.
- Ammonium [extracellular space] <=> Ammonium [cytosol]. Ammonia reversible transport, encoded by amtB.
- H+ [extracellular space] + Phosphate [extracellular space] <=> H+ [cytosol] + Phosphate [cytosol]. Phosphate reversible transport via symport, encoded by pitB.
- H+ [extracellular space] + Succinate [extracellular space] <=> H+ [cytosol] + Succinate [cytosol]. Succinate transport via proton symport, encoded by maeS or dctP.